Generated from BioCyc Pathway/Genome Database (SystemsBioinformatics/pub-data): myo-inositol biosynthesis
Organism: Lactiplantibacillus plantarum WCFS1
4 reactions and 1 gene.

- alpha-D-glucose 6-phosphate -> 1D-myo-inositol 3-monophosphate in the CCO-CYTOSOL. MYO-INOSITOL-1-PHOSPHATE-SYNTHASE-RXN-ALPHA-GLC-6-P//1-L-MYO-INOSITOL-1-P.36. (EC 5.5.1.4), no gene assigned. BIOCYC: MYO-INOSITOL-1-PHOSPHATE-SYNTHASE-RXN
- 1D-myo-inositol 3-monophosphate + H2O -> myo-inositol + phosphate in the CCO-CYTOSOL. 1D-myo-Inositol 3-phosphate phosphahydrolase (EC 3.1.3.25), encoded by lp_2147. BIOCYC: MYO-INOSITOL-1OR-4-MONOPHOSPHATASE-RXN
- beta-D-glucose 6-phosphate -> 1D-myo-inositol 3-monophosphate in the CCO-CYTOSOL. MYO-INOSITOL-1-PHOSPHATE-SYNTHASE-RXN-GLC-6-P//1-L-MYO-INOSITOL-1-P.30. (EC 5.5.1.4), no gene assigned. BIOCYC: MYO-INOSITOL-1-PHOSPHATE-SYNTHASE-RXN
- D-glucopyranose 6-phosphate -> 1D-myo-inositol 3-monophosphate in the CCO-CYTOSOL. 1D-myo-inositol-3-phosphate lyase (isomerizing) (EC 5.5.1.4), no gene assigned. BIOCYC: MYO-INOSITOL-1-PHOSPHATE-SYNTHASE-RXN